One subsystem of The Consensus Genome-Scale Metabolic Model of Yeast (hongzhonglu/digital_cell_course), a genome-scale metabolic model of Saccharomyces cerevisiae S288C: 10 reactions and 2 genes.

reaction | equation | compartment | EC | gene rule | PMID
Methionine aminopeptidase 2 (MAP 2) (MetAP 2) (EC 3.4.11.18) (Peptidase M) | H2O + Met-Ala ⇌ L-methionine + L-alanine | vacuole | 3.4.11.18 | MAP2 or MAP1 | -
dipeptidase | H2O + Gly-Met → L-methionine + L-glycine | vacuole | 3.4.13.18 | - | -
dipeptidase | H2O + Ala-Asp → L-aspartate + L-alanine | vacuole | 3.4.13.18 | - | -
L-alanyl-gamma-L-glutamate peptidase | H2O + Ala-Glu → L-glutamate + L-alanine | vacuole | 3.4.13.18 | - | -
cytosol nonspecific dipeptidase | H2O + Ala-Gln → L-glutamine + L-alanine | vacuole | 3.4.13.18 | - | -
Cytosol non-specific dipeptidase | H2O + Ala-His → L-histidine + L-alanine | vacuole | 3.4.13.18 | - | -
Cytosol non-specific dipeptidase | H2O + Ala-Thr → L-alanine + L-threonine | vacuole | 3.4.13.18 | - | -
Cytosol non-specific dipeptidase | H2O + Gly-Asn → L-asparagine + L-glycine | vacuole | 3.4.13.18 | - | -
Cytosol non-specific dipeptidase | H2O + Gly-Gln → L-glutamine + L-glycine | vacuole | 3.4.13.18 | - | -
cytosol nonspecific dipeptidase | H2O + Gly-Glu → L-glutamate + L-glycine | vacuole | 3.4.13.18 | - | -

Subsystem: Dipeptidases